One subsystem of Model Exported from COBRA Toolbox (emilpaulitz/PCM), a genome-scale metabolic model of Arabidopsis thaliana: 21 reactions and 30 genes.

1. L-proline:NAD+ 5-oxidoreductase, EC 1.5.1.2
   NAD+ + L-Proline ⇌ NADH + 2 H+, proton + (S)-1-pyrroline-5-carboxylate  (chloroplast)
   Genes: LOC112287244

2. ATP:L-glutamate 5-phosphotransferase, EC 2.7.2.11
   Adenosine 5-triphosphate + Glutamate + 2 H+, proton → Adenosine 5-diphosphate + L-gamma-glutamyl  (chloroplast)

3. L-glutamate-5-semialdehyde:NADP+ 5-oxidoreductase (phosphorylating), EC 1.2.1.41
   NADPH + L-gamma-glutamyl → NADP+ + Orthophosphate + H+, proton + L-glutamic  (chloroplast)

4. 2-(Nomega-L-arginino)succinate arginine-lyase (fumarate-forming), EC 4.3.2.1
   N-(L-Arginino)succinate ⇌ L-Arginine + 2 H+, proton + Fumarate  (chloroplast)
   Genes: LOC112295280

5. L-arginine amidinohydrolase, EC 3.5.3.1
   H2O, water + L-Arginine ⇌ L-Ornithine + Urea  (chloroplast)
   Genes: ARGAH2 [At4g08870]
   Note: Imported from aragem model, gpr from Uniprot

6. Carbamoyl-phosphate:L-ornithine carbamoyltransferase, EC 2.1.3.3
   L-Ornithine + Carbamoyl phosphate ⇌ Orthophosphate + L-Citrulline  (chloroplast)
   Genes: LOC112292645

7. L-Citrulline:L-aspartate ligase (AMP-forming), EC 6.3.4.5
   Adenosine 5-triphosphate + Aspartate + L-Citrulline → Diphosphate, Pyrophosphate + Adenosine 5-monophosphate + N-(L-Arginino)succinate  (chloroplast)
   Genes: LOC112286250 or lcl_NC_037253.1_prot_XP_024383739.1_2421 or lcl_NC_037253.1_prot_XP_024383748.1_2422 or lcl_NC_037253.1_prot_XP_024383753.1_2423 or lcl_NC_037253.1_prot_XP_024383761.1_2424 or lcl_NC_037253.1_prot_XP_024383770.1_2425 or lcl_NC_037253.1_prot_XP_024383779.1_2426

8. L-ornithine:2-oxo-acid aminotransferase, EC 2.6.1.13
   alpha-Ketoglutarate, 2-Oxoglutarate + L-Ornithine + H+, proton ⇌ Glutamate + L-glutamic  (chloroplast)
   Genes: GRMZM2G119583_T02.CDS or GRMZM2G119583_T01.CDS or GRMZM2G005973_T01.CDS
   Note: Evidence and GPR from Uniprot or BRENDA

9. L-Aspartate:2-oxoglutarate aminotransferase, EC 2.6.1.1
   alpha-Ketoglutarate, 2-Oxoglutarate + Aspartate ⇌ Glutamate + Oxaloacetate  (chloroplast)
   Genes: LOC112289009 or lcl_NC_037253.1_prot_XP_024389638.1_1410

10. N2-Acetyl-L-ornithine:L-glutamate N-acetyltransferase, EC 2.3.1.35
   Glutamate + H+, proton + N-Acetylornithine → L-Ornithine + N-Acetyl-L-glutamate  (chloroplast)
   Genes: LOC112287008

11. acetyl-CoA:L-glutamate N-acetyltransferase, EC 2.3.1.1
   [FA0705] CoA 2:0 [Acetyl coenzyme A] + Glutamate + H+, proton ⇌ CoA + N-Acetyl-L-glutamate  (chloroplast)
   Genes: AT2G37500 [At2g37500] or NAGS2 [At4g37670] or NAGS1 [At2g22910]

12. L-glutamate:NADP+ oxidoreductase (deaminating), EC 1.4.1.13, 1.4.1.3, 1.4.1.4
   H2O, water + NADP+ + Glutamate ⇌ NADPH + Ammonia + alpha-Ketoglutarate, 2-Oxoglutarate + H+, proton  (chloroplast)
   Genes: P28998
   Note: Imported from aragem model, gpr from Uniprot

13. L-glutamate:NAD+ oxidoreductase (deaminating), EC 1.4.1.14, 1.4.1.2, 1.4.1.3
   H2O, water + NAD+ + Glutamate ⇌ NADH + Ammonia + alpha-Ketoglutarate, 2-Oxoglutarate + H+, proton  (chloroplast)
   Genes: GLT1 [At5g53460]
   Note: Imported from aragem model, gpr from Uniprot

14. (spontaneous)
   L-glutamic ⇌ H2O, water + H+, proton + (S)-1-pyrroline-5-carboxylate  (chloroplast)

15. CBP synthase, EC 6.3.5.5
   H2O, water + 2 Adenosine 5-triphosphate + Glutamine + Bicarbonate → 2 Adenosine 5-diphosphate + Orthophosphate + Glutamate + 2 H+, proton + Carbamoyl phosphate  (chloroplast)
   Genes: CARB [At1g29900] and CARA [At3g27740]

16. N-acetyl-L-glutamate-5-semialdehyde:NADP+ 5-oxidoreductase (phosphrylating), EC 1.2.1.38
   NADP+ + Orthophosphate + H+, proton + N-Acetyl-L-glutamate 5-semialdehyde ⇌ NADPH + N-Acetyl-L-glutamate 5-phosphate  (chloroplast)
   Genes: LOC112276744 or LOC112285375

17. L-proline:NADP+ 5-oxidoreductase, EC 1.5.1.2
   NADP+ + L-Proline ⇌ NADPH + 2 H+, proton + (S)-1-pyrroline-5-carboxylate  (chloroplast)
   Genes: LOC112287244

18. carbon-dioxide:ammonia ligase (ADP-forming,carbamate-phosphorylating), EC 6.3.4.16
   H2O, water + 2 Adenosine 5-triphosphate + CO2, carbon dioxide + Ammonia → 2 Adenosine 5-diphosphate + Orthophosphate + 3 H+, proton + Carbamoyl phosphate  (chloroplast)
   Genes: CARB [At1g29900]
   Note: Imported from aragem model, gpr from Uniprot

19. agmatine amidinohydrolase, EC 3.5.3.11
   H2O, water + Agmatine → Urea + Putrescine  (chloroplast)
   Genes: ARGAH2 [At4g08870]
   Note: Imported from aragem model, gpr from Uniprot

20. N2-acetyl-L-ornithine amidohydrolase, EC 3.5.1.14, 3.5.1.16
   H2O, water + N-Acetylornithine → Acetate + L-Ornithine + H+, proton  (chloroplast)
   Genes: Potri.001G143200 or Potri.003G091100
   Note: Evidence and GPR from Uniprot or BRENDA

21. L-arginine carboxy-lyase (agmatine-forming), EC 4.1.1.19
   L-Arginine → CO2, carbon dioxide + Agmatine  (chloroplast)
   Genes: ADC2 [At4g34710] or ADC1 [At2g16500]
   Note: Imported from aragem model, gpr from Uniprot

Genes: LOC112289009, lcl_NC_037253.1_prot_XP_024389638.1_1410, LOC112295280, LOC112292645, LOC112286250, lcl_NC_037253.1_prot_XP_024383739.1_2421, lcl_NC_037253.1_prot_XP_024383748.1_2422, lcl_NC_037253.1_prot_XP_024383753.1_2423, lcl_NC_037253.1_prot_XP_024383761.1_2424, lcl_NC_037253.1_prot_XP_024383770.1_2425, lcl_NC_037253.1_prot_XP_024383779.1_2426, LOC112287008, LOC112276744, LOC112285375, CARB, CARA, LOC112287244, P28998, AT2G37500, NAGS2, NAGS1, ARGAH2, ADC2, ADC1, GLT1, GRMZM2G119583_T02.CDS, GRMZM2G119583_T01.CDS, GRMZM2G005973_T01.CDS, Potri.001G143200, Potri.003G091100

Subsystem: Arginine and proline metabolism